1321939.6 (emmamglass/PATHGENN): Glycine, serine and threonine metabolism
Organism: Helicobacter pylori UM037
18 reactions and 17 genes.
The model file names no subsystems; reactions are grouped by the subsystem or pathway that their identifiers have in BiGG, VMH, KEGG or MetaCyc, so a group may be only a fragment of its pathway.
Identifiers like mamo:A6B35_32655 are KEGG genes, often of other species, which seem to stand in for this genome's matching genes.

- Creatine + H2O -> Urea + Sarcosine in the cytosol. Creatine amidinohydrolase (EC 3.5.3.3), encoded by mamo:A6B35_32655 or djj:COP05_06865.
- L-Glutamate + Glyoxalate <-> 2-Oxoglutarate + Glycine in the cytosol. Glycine Transaminase (EC 2.6.1.4, 2.6.1.44), encoded by psyc:DABAL43B_1131.
- Tetrahydrofolate + L-Serine <-> 5-10-Methylenetetrahydrofolate + H2O + Glycine in the cytosol. 5,10-Methylenetetrahydrofolate:glycine hydroxymethyltransferase (EC 2.1.2.1), encoded by hpyi:K750_07625.
- Glyoxalate + L-Serine <-> Hydroxypyruvate + Glycine in the cytosol. Serine--Glyoxylate Aminotransferase (EC 2.6.1.45), encoded by psyc:DABAL43B_1131.
- Pyruvate + L-Serine <-> L-Alanine + Hydroxypyruvate in the cytosol. Serine--Pyruvate Aminotransferase (EC 2.6.1.51), encoded by psyc:DABAL43B_1131.
- Glycerate + NAD <-> NADH + H+ + Hydroxypyruvate in the cytosol. D-Glycerate Dehydrogenase (EC 1.1.1.26, 1.1.1.29, 1.1.1.81), encoded by hpyi:K750_09420.
- NAD + 3-Phosphoglycerate <-> 3-Phosphonooxypyruvate + NADH + H+ in the cytosol. Phosphoglycerate Dehydrogenase (EC 1.1.1.95), encoded by hpyi:K750_06860.
- phosphoserine + H2O -> Phosphate + L-Serine in the cytosol. L-O-Phosphoserine phosphohydrolase (EC 3.1.3.3), encoded by hpyi:K750_05575.
- L-Serine -> NH3 + Pyruvate in the cytosol. L-Serine Ammonia-Lyase (EC 4.2.1.13, 4.3.1.17, 4.3.1.19), encoded by hpyi:K750_07895.
- L-Serine + CDP-diacylglycerol <-> CMP + H+ + ps_BS in the cytosol. Cdp-Diacylglycerol:L-Serine 3-Phosphatidyltransferase (EC 2.7.8.8), encoded by hpy:HP1071.
- L-Serine + Indoleglycerol phosphate <-> H2O + L-Tryptophan + Glyceraldehyde3-phosphate in the cytosol. Tryptophan Synthase (EC 4.2.1.20), encoded by hpyi:K750_01990 or hpyi:K750_01985.
- L-Homoserine + ATP -> ADP + H+ + O-Phospho-L-homoserine in the cytosol. ATP:L-homoserine O-phosphotransferase (EC 2.7.1.39), encoded by hpyi:K750_03555.
- O-Phospho-L-homoserine + H2O -> L-Threonine + Phosphate in the cytosol. O-Phospho-L-homoserine phospho-lyase (adding water) (EC 4.2.3.1, 4.2.99.2), encoded by hpyi:K750_09430.
- L-Threonine -> Glycine + Acetaldehyde in the cytosol. L-Threonine Acetaldehyde-Lyase (Glycine-Forming) (EC 4.1.2.5), no gene assigned.
- ATP + L-Aspartate <-> ADP + 4-Phospho-L-aspartate in the cytosol. Aspartate Kinase (EC 2.7.2.4), encoded by hpyi:K750_02310.
- 4-Phospho-L-aspartate + NADPH + H+ <-> L-Aspartate4-semialdehyde + NADP + Phosphate in the cytosol. Aspartate-Semialdehyde Dehydrogenase (EC 1.2.1.11), encoded by hpyi:K750_02495 or kci:CKCE_0405.
- NAD + L-Homoserine <-> NADH + H+ + L-Aspartate4-semialdehyde in the cytosol. Homoserine Dehydrogenase (EC 1.1.1.3), encoded by hpyi:K750_04825.
- NADP + L-Homoserine <-> NADPH + H+ + L-Aspartate4-semialdehyde in the cytosol. Homoserine Dehydrogenase (EC 1.1.1.3), encoded by hpyi:K750_04825.

Genes: mamo:A6B35_32655, djj:COP05_06865, hpyi:K750_09430, hpyi:K750_07895, hpyi:K750_02495, kci:CKCE_0405, hpyi:K750_07625, psyc:DABAL43B_1131, hpy:HP1071, hpyi:K750_06860, hpyi:K750_05575, hpyi:K750_03555, hpyi:K750_02310, hpyi:K750_09420, hpyi:K750_04825, hpyi:K750_01990, hpyi:K750_01985